Propanoate metabolism in Saccharomyces cerevisiae S288C
Subsystem of Model Exported from COBRA Toolbox (hongzhonglu/yeast_GEM_multi_omics_analysis), a genome-scale metabolic model of Saccharomyces cerevisiae S288C. It holds 3 reactions and 2 genes.

reaction | equation | compartment | EC | gene rule | PMID
aconitase | 2-methylcitrate <-> (2S,3R)-3-hydroxybutane-1,2,3-tricarboxylic acid | cytoplasm | - | PDH1 [YPR002W] | -
methylisocitrate lyase | (2S,3R)-3-hydroxybutane-1,2,3-tricarboxylic acid -> pyruvate + succinate | cytoplasm | - | ICL2 [YPR006C] | -
methylglyoxal synthase | dihydroxyacetone phosphate -> methylglyoxal + phosphate | cytoplasm | - | - | -